28091.9 (emmamglass/PATHGENN): Lysine biosynthesis
Organism: Neisseria weaveri
10 reactions and 14 genes.
The model file names no subsystems; reactions are grouped by the subsystem or pathway that their identifiers have in BiGG, VMH, KEGG or MetaCyc, so a group may be only a fragment of its pathway.
The model names genes by KEGG entries, such as nwe:SAMEA3174300_1155. These are probably homologs, not this organism's own genes.

reaction | equation | compartment | EC | gene rule | PMID
N-Succinyl-LL-2,6-diaminoheptanedioate amidohydrolase | N-Succinyl-L-2,6-diaminopimelate + H2O ⇌ Succinate + LL-2,6-Diaminopimelate | cytosol | 3.5.1.18 | nwe:SAMEA3174300_1155 | -
DAPE | LL-2,6-Diaminopimelate ⇌ meso-2,6-Diaminopimelate | cytosol | 5.1.1.7 | nwe:SAMEA3174300_0868 | -
DAP-decarboxylase | H+ + meso-2,6-Diaminopimelate → L-Lysine + CO2 | cytosol | 4.1.1.20 | nwe:SAMEA3174300_1645 | -
Udp-N-Acetylmuramoyl-L-Alanyl-D-Glutamate:(L)-Meso-2,6-Diaminoheptanedioate Gamma-Ligase (Adp-Forming) | ATP + meso-2,6-Diaminopimelate + UDP-N-acetylmuramoyl-L-alanyl-D-glutamate → UDP-N-acetylmuramoyl-L-alanyl-D-gamma-glutamyl-meso-2-6-diaminopimelate + ADP + Phosphate + H+ | cytosol | 6.3.2.13 | nwe:SAMEA3174300_1595 | -
UDP-N-acetylmuramoyl-L-alanyl-D-glutamyl-meso-2,6-diaminopimeloyl-D-alanyl-D-alanine synthetase | Ala-Ala + UDP-N-acetylmuramoyl-L-alanyl-D-gamma-glutamyl-meso-2-6-diaminopimelate + ATP ⇌ UDP-N-acetylmuramoyl-L-alanyl-D-glutamyl-6-carboxy-L-lysyl-D-alanyl- D-alanine + ADP + Phosphate + H+ | cytosol | 6.3.2.10, 6.3.2.15 | halk:CUU95_12670 or net:Neut_0907 or nwe:SAMEA3174300_1592 or hmo:HM1_1592 | -
(S)-2,3,4,5-tetrahydropyridine-2,6-dicarboxylate:NAD(P)+ oxidoreductase | NAD + tetrahydrodipicolinate ⇌ NADH + Dihydrodipicolinate + H+ | cytosol | 1.3.1.26 | nwe:SAMEA3174300_1503 | -
(S)-2,3,4,5-tetrahydropyridine-2,6-dicarboxylate:NAD(P)+ oxidoreductase | NADP + tetrahydrodipicolinate ⇌ NADPH + H+ + Dihydrodipicolinate | cytosol | 1.3.1.26 | nwe:SAMEA3174300_1503 | -
Succinyl-Coa:2,3,4,5-Tetrahydropyridine-2,6-Dicarboxylate N-Succinyltransferase | H2O + Succinyl-CoA + tetrahydrodipicolinate ⇌ N-Succinyl-L-2-amino-6-oxopimelate + CoA | cytosol | 2.3.1.117 | sper:EW093_11820 or nwe:SAMEA3174300_1499 | -
N-Succinyl-L-2,6-Diaminoheptanedioate:2-Oxoglutarate Amino-Transferase | 2-Oxoglutarate + N-Succinyl-L-2,6-diaminopimelate ⇌ L-Glutamate + N-Succinyl-L-2-amino-6-oxopimelate | cytosol | 2.6.1.17 | nwe:SAMEA3174300_0761 or nwe:SAMEA3174300_0110 | -
2-Aminoadipic Aminotransferase | L-2-Aminoadipate + 2-Oxoglutarate ⇌ 2-Oxoadipate + L-Glutamate | cytosol | 2.6.1.39 | mas:Mahau_2250 | -

Genes: nwe:SAMEA3174300_1155, nwe:SAMEA3174300_1503, sper:EW093_11820, nwe:SAMEA3174300_1499, halk:CUU95_12670, net:Neut_0907, nwe:SAMEA3174300_1592, hmo:HM1_1592, mas:Mahau_2250, nwe:SAMEA3174300_0761, nwe:SAMEA3174300_0110, nwe:SAMEA3174300_0868, nwe:SAMEA3174300_1645, nwe:SAMEA3174300_1595